# De Novo Triacylglycerol Biosynthesis TG(22:0/21:0/i-16:0) (PW163013)

Organism: Bos taurus
Category: Metabolic
Propagated by homology from PW037176

## Reactions among these elements
1. Dihydroxyacetone phosphate + NADH => Glycerol 3-phosphate + NAD; catalyst: Glycerol-3-phosphate dehydrogenase [NAD(+)], cytoplasmic (GPD1)
2. Docosanoyl-CoA + Glycerol 3-phosphate => Coenzyme A + LysoPA(22:0/0:0); catalyst: Glycerol-3-phosphate acyltransferase (GNPAT)
3. LysoPA(22:0/0:0) + Heneicosanoyl-CoA => Coenzyme A + PA(22:0/21:0); catalyst: 1-Acyl-sn-glycerol-3-phosphate acyltransferase
4. PA(22:0/21:0) + Water => DG(22:0/21:0/0:0) + Phosphate; catalyst: Phosphatidate phosphatase
5. DG(22:0/21:0/0:0) + Isohexadecanoyl-CoA => TG(22:0/21:0/i-16:0) + Coenzyme A; catalyst: Diacylglycerol O-acyltransferase

## Proteins
Glycerol-3-phosphate dehydrogenase [NAD(+)], cytoplasmic (GPD1, Q5EA88)

## Metabolites
Coenzyme A; DG(22:0/21:0/0:0); Dihydroxyacetone phosphate; Docosanoyl-CoA; Glycerol 3-phosphate; Heneicosanoyl-CoA; Hydrogen Ion; Isohexadecanoyl-CoA; LysoPA(22:0/0:0); NAD; NADH; PA(22:0/21:0); Phosphate; TG(22:0/21:0/i-16:0); Water

## Summary
A triglyceride (TG, triacylglycerol, TAG, or triacylglyceride) is an ester derived from glycerol and three fatty acids. Triglycerides are the main constituents of body fat in humans and other animals, as well as vegetable fat. They are also present in the blood to enable the bidirectional transference of adipose fat and blood glucose from the liver, and are a major component of human skin oils. (Wikipedia) De novo biosynthesis of triglycerides is also known as the phosphatidic acid pathway, and it is mainly associated with the liver and adipose tissue. All membrane-localized enzymes are coloured dark green in the image. First, dihydroxyacetone phosphate (or glycerone phosphate) from glycolysis is used by the cytosolic enzyme glycerol-3-phosphate dehydrogenase [NAD(+)] to synthesize sn-glycerol 3-phosphate. Second, the mitochondrial outer membrane enzyme glycerol-3-phosphate acyltransferase esterifies an acyl-group to the sn-1 position of sn-glycerol 3-phosphate to form 1-acyl-sn-glycerol 3-phosphate (lysophosphatidic acid or LPA). The next three steps are localized to the endoplasmic reticulum membrane. The enzyme 1-acyl-sn-glycerol-3-phosphate acyltransferase converts LPA into phosphatidic acid (1,2-diacyl-sn-glycerol 3-phosphate) by esterifying an acyl-group to the sn-2 position of the glycerol backbone. Next, magnesium-dependent phosphatidate phosphatase catalyzes the conversion of phosphatidic acid into diacylglycerol. Last, the enzyme diacylglycerol O-acyltransferase synthesizes triacylglycerol from diacylglycerol and a fatty acyl-CoA.